Edwardsiella_ictaluri_Metacyc (JunGeng/Microbiota-D3): genome-scale metabolic model of Edwardsiella ictaluri (continued)
- 2-methylcitrate cycle I: 2, 2
- D-xylose degradation IV: 2, 2
- phosalacine biosynthesis: 2, 2
- phosphinothricin tripeptide biosynthesis: 2, 2
- rhizocticin A and B biosynthesis: 2, 2
- 2-aminoethylphosphonate biosynthesis: 2, 2
- dehydrophos biosynthesis: 2, 2
- aminopropanol phosphate biosynthesis I: 2, 2
- gramicidin S biosynthesis: 2, 1
- (Kdo)2-lipid A biosynthesis I: 2, 2
- L-aspartate degradation II: 2, 2
- thiamine diphosphate biosynthesis I (E. coli): 2, 2
- cob(II)yrinate a,c-diamide biosynthesis II (late cobalt incorporation): 2, 1
- lipoate salvage I: 2, 1
- hydrogen production V: 2, 8
- formate to nitrite electron transfer: 2, 4
- L-selenocysteine biosynthesis II (archaea and eukaryotes): 2, 2
- NAD salvage pathway III (to nicotinamide riboside): 2, 2
- trans-zeatin biosynthesis: 2, 1
- N-end rule pathway I (prokaryotic): 2, 1
- oxidized GTP and dGTP detoxification: 2, 1
- nitrate reduction VIIIb (dissimilatory): 2, 4
- NADH to cytochrome bo oxidase electron transfer II: 2, 5
- NADH to cytochrome bd oxidase electron transfer II: 2, 5
- aerobic respiration II (cytochrome c) (yeast): 2, 5
- NAD/NADP-NADH/NADPH mitochondrial interconversion (yeast): 2, 2
- glycerol-3-phosphate to cytochrome bo oxidase electron transfer: 2, 5
- D-lactate to cytochrome bo oxidase electron transfer: 2, 5
- NADH to cytochrome bo oxidase electron transfer I: 2, 18
- succinate to cytochrome bo oxidase electron transfer: 2, 8
- glycerol-3-phosphate to hydrogen peroxide electron transport: 2, 4
- NADH to hydrogen peroxide electron transfer: 2, 14
- aerobic respiration I (cytochrome c): 2, 18
- aerobic respiration III (alternative oxidase pathway): 2, 18
- NADH to cytochrome bd oxidase electron transfer I: 2, 18
- pyruvate fermentation to acetate V: 2, 5
- formate to trimethylamine N-oxide electron transfer: 2, 6
- formate to dimethyl sulfoxide electron transfer: 2, 5
- nitrate reduction III (dissimilatory): 2, 6
- hydrogen to trimethylamine N-oxide electron transfer: 2, 10
- NADH to trimethylamine N-oxide electron transfer: 2, 16
- hydrogen to dimethyl sulfoxide electron transfer: 2, 9
- hydrogen to fumarate electron transfer: 2, 11
- glycerol-3-phosphate to fumarate electron transfer: 2, 7
- NADH to fumarate electron transfer: 2, 17
- nitrate reduction IX (dissimilatory): 2, 6
- nitrate reduction VIII (dissimilatory): 2, 16
- NADH to dimethyl sulfoxide electron transfer: 2, 15
- L-cysteine biosynthesis VII (from S-sulfo-L-cysteine): 2, 2
- succinate to cytochrome bd oxidase electron transfer: 2, 8
- L-lyxose degradation: 2, 2
- xanthine and xanthosine salvage: 2, 2
- 3,8-divinyl-chlorophyllide a biosynthesis I (aerobic, light-dependent): 2, 2
- 3,8-divinyl-chlorophyllide a biosynthesis III (aerobic, light independent): 2, 2
- teichuronic acid biosynthesis (B. subtilis 168): 2, 2
- UDP-N-acetyl-alpha-D-mannosaminouronate biosynthesis: 2, 2
- L-proline biosynthesis II (from arginine): 2, 2
- hydroxymethylpyrimidine salvage: 2, 1
- 4-amino-2-methyl-5-diphosphomethylpyrimidine biosynthesis: 2, 2
- NAD phosphorylation and transhydrogenation: 2, 3
- (S)-propane-1,2-diol degradation: 2, 2
- thiamine salvage I: 2, 2
- galactitol degradation: 2, 4
- lactose and galactose degradation I: 2, 4
- chitin biosynthesis: 2, 2
- sucrose degradation IV (sucrose phosphorylase): 2, 2
- streptomycin biosynthesis: 2, 3
- cardiolipin biosynthesis II: 2, 4
- cardiolipin biosynthesis III: 2, 4
- phosphatidylglycerol biosynthesis I (plastidic): 2, 4
- phosphatidylglycerol biosynthesis II (non-plastidic): 2, 4
- peptidoglycan biosynthesis I (meso-diaminopimelate containing): 2, 2
- 1,5-anhydrofructose degradation: 2, 2
- D-sorbitol biosynthesis I: 2, 3
- GDP-mannose biosynthesis: 2, 2
- C4 photosynthetic carbon assimilation cycle, NADP-ME type: 2, 2
- NAD salvage pathway II (PNC IV cycle): 2, 2
- mannitol biosynthesis: 2, 3
- bis(guanylyl molybdenum cofactor) biosynthesis: 2, 1
- autoinducer CAI-1 biosynthesis: 1, 1
- hydrogen sulfide biosynthesis II (mammalian): 1, 3
- L-arabinose degradation II: 1, 1
- D-glucosaminate degradation: 1, 1
- Kdo transfer to lipid IVA II: 1, 1
- salicylate biosynthesis I: 1, 1
- 2,3-dihydroxybenzoate biosynthesis: 1, 1
- [2Fe-2S] iron-sulfur cluster biosynthesis: 1, 1
- mevalonate degradation: 1, 2
- L-methionine salvage from L-homocysteine: 1, 1
- theophylline degradation: 1, 3
- caffeine degradation III (bacteria, via demethylation): 1, 3
- heme a biosynthesis: 1, 1
- 6-hydroxymethyl-dihydropterin diphosphate biosynthesis V (Pyrococcus): 1, 1
- CMP-N-acetyl-7-O-acetylneuraminate biosynthesis: 1, 1
- guanine and guanosine salvage II: 1, 2
- drosopterin and aurodrosopterin biosynthesis: 1, 1
- threo-tetrahydrobiopterin biosynthesis: 1, 1
- erythro-tetrahydrobiopterin biosynthesis II: 1, 1
- erythro-tetrahydrobiopterin biosynthesis I: 1, 1
- glutathionylspermidine biosynthesis: 1, 2
- ipsdienol biosynthesis: 1, 1
- mono-trans, poly-cis decaprenyl phosphate biosynthesis: 1, 1
- (3R)-linalool biosynthesis: 1, 1
- viridicatumtoxin biosynthesis: 1, 1
- linalool biosynthesis I: 1, 1
- (3S)-linalool biosynthesis: 1, 1
- geranyl diphosphate biosynthesis: 1, 1
- L-ascorbate degradation IV: 1, 1
- L-ascorbate biosynthesis VI (engineered pathway): 1, 1
- glycine betaine degradation II (mammalian): 1, 1
- glycine biosynthesis I: 1, 1
- glycerophosphodiester degradation: 1, 2
- glycerol degradation I: 1, 1
- L-glutamate biosynthesis III: 1, 4
- L-glutamate degradation IX (via 4-aminobutanoate): 1, 1
- GABA shunt: 1, 1
- L-glutamate degradation IV: 1, 1
- ergothioneine biosynthesis I (bacteria): 1, 1
- homoglutathione biosynthesis: 1, 1
- glutathione-peroxide redox reactions: 1, 1
- ammonia assimilation cycle I: 1, 1
- ammonia assimilation cycle II: 1, 1
- L-glutamine biosynthesis I: 1, 1
- nitrate reduction II (assimilatory): 1, 1
- L-glutamine degradation I: 1, 3
- cytidylyl molybdenum cofactor biosynthesis: 1, 1
- chitin degradation I (archaea): 1, 1
- D-gluconate degradation: 1, 1
- L-idonate degradation: 1, 1
- sorbitol biosynthesis II: 1, 1
- trehalose degradation II (cytosolic): 1, 3
- trehalose degradation IV: 1, 3
- trehalose degradation I (low osmolarity): 1, 3
- superpathway of glycolysis and the Entner-Doudoroff pathway: 1, 1
- Escherichia coli serotype O9a O-antigen biosynthesis: 1, 1
- D-glucarate degradation I: 1, 1
- glycolate and glyoxylate degradation I: 1, 1
- 2-O-alpha-mannosyl-D-glycerate degradation: 1, 1
- D-galactarate degradation I: 1, 1
- pectin degradation II: 1, 1
- felinine and 3-methyl-3-sulfanylbutan-1-ol biosynthesis: 1, 1
- glutathione-mediated detoxification I: 1, 1
- D-serine degradation: 1, 1
- L-tryptophan degradation II (via pyruvate): 1, 1
- L-cysteine degradation II: 1, 1
- L-serine degradation: 1, 1
- L-cysteine biosynthesis III (from L-homocysteine): 1, 1
- L-methionine degradation II: 1, 1
- hypoglycin biosynthesis: 1, 1
- methyl phomopsenoate biosynthesis: 1, 1
- monoacylglycerol metabolism (yeast): 1, 1
- carbon tetrachloride degradation II: 1, 1
- bacterial bioluminescence: 1, 1
- GDP-D-glycero-alpha-D-manno-heptose biosynthesis: 1, 2
- detoxification of reactive carbonyls in chloroplasts: 1, 2
- methylglyoxal degradation III: 1, 2
- pyruvate fermentation to acetate VIII: 1, 1
- methanol oxidation to carbon dioxide: 1, 1
- D-threitol degradation: 1, 1
- tRNA-uridine 2-thiolation (thermophilic bacteria): 1, 1
- tRNA-uridine 2-thiolation (mammalian mitochondria): 1, 1
- tRNA-uridine 2-thiolation (cytoplasmic): 1, 1
- L-alanine biosynthesis III: 1, 1
- D-allose degradation: 1, 1
- guanylyl molybdenum cofactor biosynthesis: 1, 1
- DIBOA-glucoside biosynthesis: 1, 1
- demethylmenaquinol-8 biosynthesis I: 1, 1
- vancomycin resistance I: 1, 1
- alginate degradation: 1, 1
- xylitol degradation: 1, 1
- pyrimidine ribonucleosides salvage II: 1, 1
- pyrimidine ribonucleosides salvage III: 1, 1
- pyrimidine nucleobases salvage II: 1, 1
- hydrogen sulfide biosynthesis I: 1, 1
- UTP and CTP dephosphorylation II: 1, 1
- polybrominated dihydroxylated diphenyl ethers biosynthesis: 1, 1
- spongiadioxin C biosynthesis: 1, 1
- polybrominated phenols biosynthesis: 1, 1
- phenolphthiocerol biosynthesis: 1, 1
- p-HBAD biosynthesis: 1, 1
- 4-hydroxybenzoate biosynthesis II (bacteria): 1, 1
- L-tyrosine biosynthesis II: 1, 2
- salinosporamide A biosynthesis: 1, 2
- L-tyrosine biosynthesis III: 1, 2
- allantoin degradation IV (anaerobic): 1, 1
- guadinomine B biosynthesis: 1, 1
- phospholipid remodeling (phosphatidylethanolamine, yeast): 1, 1
- methanol oxidation to formaldehyde IV: 1, 2
- L-proline degradation: 1, 1
- ethylene biosynthesis II (microbes): 1, 1
- L-arginine degradation I (arginase pathway): 1, 1
- L-valine degradation I: 1, 1
- L-leucine degradation IV (Stickland reaction): 1, 2
- L-isoleucine biosynthesis V: 1, 1
- L-isoleucine degradation I: 1, 1
- L-isoleucine degradation II: 1, 1
- superpathway of L-aspartate and L-asparagine biosynthesis: 1, 2
- L-asparagine degradation I: 1, 2
- L-asparagine biosynthesis II: 1, 2
- L-tryptophan degradation to 2-amino-3-carboxymuconate semialdehyde: 1, 1
- 3-hydroxy-4-methyl-anthranilate biosynthesis II: 1, 1
- 3-hydroxy-4-methyl-anthranilate biosynthesis I: 1, 1
- L-tryptophan degradation I (via anthranilate): 1, 1
- putrescine biosynthesis II: 1, 2
- spermidine biosynthesis III: 1, 2
- arginine dependent acid resistance: 1, 2
- L-arginine degradation IV (arginine decarboxylase/agmatine deiminase pathway): 1, 2
- 4-hydroxy-2(1H)-quinolone biosynthesis: 1, 3
- acridone alkaloid biosynthesis: 1, 3
- adenosine nucleotides degradation III: 1, 2
- melibiose degradation: 1, 1
- acetaldehyde biosynthesis I: 1, 1
- pyruvate fermentation to ethanol II: 1, 1
- L-alanine degradation III: 1, 1
- L-alanine biosynthesis II: 1, 1
- menaquinol-8 biosynthesis: 1, 1
- adenine and adenosine salvage II: 1, 1
- icosapentaenoate biosynthesis IV (bacteria): 1, 1
- fatty acid beta-oxidation (peroxisome, yeast): 1, 1
- fatty acid beta-oxidation VI (peroxisome): 1, 1
- fatty acid beta-oxidation II (peroxisome): 1, 1
- fatty acid beta-oxidation I: 1, 1
- itaconate biosynthesis I: 1, 1
- N-acetylneuraminate and N-acetylmannosamine degradation II: 1, 1
- phosphate acquisition: 1, 1
- acyl carrier protein activation: 1, 1
- crotonate fermentation (to acetate and cyclohexane carboxylate): 1, 1
- methyl tert-butyl ether degradation: 1, 1
- 2-methylpropene degradation: 1, 1
- mevalonate pathway III (archaea): 1, 1
- mevalonate pathway I: 1, 1
- ethylmalonyl-CoA pathway: 1, 1
- glutaryl-CoA degradation: 1, 1
- isoprene biosynthesis II (engineered): 1, 1
- pyruvate fermentation to butanol II (engineered): 1, 1
- isopropanol biosynthesis (engineered): 1, 1
- pyruvate fermentation to hexanol (engineered): 1, 1
- polyhydroxybutanoate biosynthesis: 1, 1
- acetyl-CoA fermentation to butanoate II: 1, 1
- pyruvate fermentation to butanoate: 1, 1
- pyruvate fermentation to butanol I: 1, 1
- ketolysis: 1, 1
- mevalonate pathway II (archaea): 1, 1
- pyruvate fermentation to (S)-acetoin: 1, 3
- pyruvate fermentation to (R)-acetoin I: 1, 3
- pyruvate fermentation to (R)-acetoin II: 1, 3
- glycine degradation (Stickland reaction): 1, 2
- ethanol degradation III: 1, 1
- cis-genanyl-CoA degradation: 1, 1
- acetate conversion to acetyl-CoA: 1, 1
- ethanol degradation IV: 1, 1
- triethylamine degradation: 1, 1
- 2-hydroxypenta-2,4-dienoate degradation: 1, 1
- 2-aminoethylphosphonate degradation I: 1, 1
- lipoate biosynthesis and incorporation III (Bacillus): 1, 1
- 5-hydroxymethylfurfural degradation: 1, 1
- S-methyl-5-thio-alpha-D-ribose 1-phosphate degradation I: 1, 1
- triclosan resistance: 1, 1
- octaprenyl diphosphate biosynthesis: 1, 1
- uracil degradation III: 1, 1
- NADH repair: 1, 1
- palmitoleate biosynthesis II (plants and bacteria): 1, 1
- L-aspartate degradation I: 1, 1
- L-aspartate biosynthesis: 1, 1
- chitin degradation III (Serratia): 1, 1
- chitin degradation II (Vibrio): 1, 1
- candicidin biosynthesis: 1, 2
- lipoate salvage II: 1, 1
- 2-aminoethylphosphonate degradation II: 1, 1
- fatty acid biosynthesis (plant mitochondria): 1, 1
- alkane biosynthesis I: 1, 1
- assimilatory sulfate reduction II: 1, 1
- betalamic acid biosynthesis: 1, 1
- nitrate reduction IV (dissimilatory): 1, 2
- glycine biosynthesis II: 1, 1
- heptadecane biosynthesis: 1, 1
- triacylglycerol degradation: 1, 1
- L-serine biosynthesis II: 1, 1
- thioredoxin pathway: 1, 1
- gallate biosynthesis: 1, 1
- quinate degradation II: 1, 1
- quinate degradation I: 1, 1
- malonate decarboxylase activation: 1, 1
- juvenile hormone III biosynthesis I: 1, 1
- oleate biosynthesis IV (anaerobic): 1, 1
- butanol and isobutanol biosynthesis (engineered): 1, 2
- L-cysteine biosynthesis VIII (Thermococcus kodakarensis): 1, 1
- sulfur reduction III: 1, 1
- glutathione-mediated detoxification II: 1, 2
- glutathione degradation (DUG pathway - yeast): 1, 4
- gamma-glutamyl cycle: 1, 4
- glutathione-glutaredoxin redox reactions: 1, 1
- choline biosynthesis I: 1, 1
- limonene degradation III (to perillate): 1, 9
- cis-zeatin biosynthesis: 1, 1
- cyclopropane fatty acid (CFA) biosynthesis: 1, 1
- pyruvate to cytochrome bo oxidase electron transfer: 1, 4
- 2-hydroxyparaconate and itatartarate biosynthesis: 1, 1
- itaconate biosynthesis II: 1, 1
- phosphopantothenate biosynthesis III (archaebacteria): 1, 2
- fructose degradation: 1, 1
- Fe(II) oxidation: 1, 14
- superpathway of glycolysis, pyruvate dehydrogenase, TCA, and glyoxylate bypass: 1, 3
- L-glutamine degradation II: 1, 3
- L-glutamate biosynthesis I: 1, 3
- ATP biosynthesis: 1, 7
- adenosylcobalamin salvage from cobalamin: 1, 1
- cobalamin salvage (eukaryotic): 1, 1
- 2-methyladeninyl adenosylcobamide biosynthesis from adenosylcobinamide-GDP: 1, 1
- adeninyl adenosylcobamide biosynthesis from adenosylcobinamide-GDP: 1, 1
- tabtoxinine-beta-lactam biosynthesis: 1, 1
- L-asparagine biosynthesis I: 1, 1
- L-malate degradation II: 1, 1
- L-carnitine degradation III: 1, 1
- phytate degradation II: 1, 1
- L-phenylalanine degradation VI (Stickland reaction): 1, 3
- L-phenylalanine degradation II (anaerobic): 1, 3
- L-phenylalanine degradation III: 1, 3
- L-phenylalanine degradation IV (mammalian, via side chain): 1, 3
- nitrate reduction I (denitrification): 1, 1
- nitrate reduction VII (denitrification): 1, 1
- pyruvate to cytochrome bd oxidase electron transfer: 1, 4
- gentisate degradation I: 1, 1
- 5-nitroanthranilate degradation: 1, 1
- 2-chloroacrylate degradation I: 1, 1
- L-arabinose degradation I: 1, 1
- thiosulfate disproportionation III (quinone): 1, 4
- roseoflavin biosynthesis: 1, 1
- ribitol degradation: 1, 1
- oleandomycin activation/inactivation: 1, 4
- L-threitol degradation: 1, 1
- erythritol degradation II: 1, 1
- heme b biosynthesis IV (Gram-positive bacteria): 1, 1
- urea degradation II: 1, 3
- pyrimidine nucleobases salvage I: 1, 1
- UDP-alpha-D-glucuronate biosynthesis (from UDP-glucose): 1, 1
- colanic acid building blocks biosynthesis: 1, 1
- superpathway of UDP-glucose-derived O-antigen building blocks biosynthesis: 1, 1
- UDP-alpha-D-galactose biosynthesis: 1, 1
- mycolyl-arabinogalactan-peptidoglycan complex biosynthesis: 1, 1
- UDP-N-acetyl-D-galactosamine biosynthesis I: 1, 1
- L-ascorbate biosynthesis V: 1, 1
- UDP-alpha-D-galacturonate biosynthesis I (from UDP-D-glucuronate): 1, 1
- rosmarinic acid biosynthesis I: 1, 2
- L-tyrosine degradation V (Stickland reaction): 1, 2
- 4-hydroxybenzoate biosynthesis I (eukaryotes): 1, 2
- (S)-reticuline biosynthesis I: 1, 2
- atromentin biosynthesis: 1, 2
- L-tyrosine degradation IV (to 4-methylphenol): 1, 2
- L-tyrosine degradation III: 1, 2
- 4-hydroxyphenylpyruvate biosynthesis: 1, 2
- L-tyrosine degradation I: 1, 2
- L-tyrosine degradation II: 1, 2
- 2,5-xylenol and 3,5-xylenol degradation: 1, 2
- sucrose degradation V (sucrose alpha-glucosidase): 1, 1
- L-ornithine degradation II (Stickland reaction): 1, 1
- L-arginine degradation VI (arginase 2 pathway): 1, 1
- PRPP biosynthesis: 1, 1
- glycine biosynthesis IV: 1, 1
- L-threonine degradation III (to methylglyoxal): 1, 2
- aminopropanol phosphate biosynthesis II: 1, 2
- L-threonine degradation V: 1, 1
- thiosulfate disproportionation IV (rhodanese): 1, 4
- beta-alanine biosynthesis II: 1, 1
- acyl-CoA hydrolysis: 1, 1
- thiamine diphosphate biosynthesis IV (eukaryotes): 1, 1
- thiamine diphosphate biosynthesis II (Bacillus): 1, 1
- 3-dimethylallyl-4-hydroxybenzoate biosynthesis: 1, 1
- L-phenylalanine biosynthesis III (cytosolic, plants): 1, 2
- ethylene biosynthesis III (microbes): 1, 2
- glycogen biosynthesis III (from alpha-maltose 1-phosphate): 1, 1
- glycogen degradation II: 1, 1
- starch degradation III: 1, 1
- starch degradation V: 1, 1
- FR-900098 and FR-33289 antibiotics biosynthesis: 1, 1
- 4-hydroxyphenylacetate degradation: 1, 1
- 4-aminobutanoate degradation II: 1, 1
- nicotine degradation II (pyrrolidine pathway): 1, 1
- superpathway of phospholipid biosynthesis II (plants): 1, 1
- phosphatidylethanolamine biosynthesis I: 1, 1
- pyruvate fermentation to acetate VI: 1, 2
- sulfolactate degradation II: 1, 1
- sulfoacetaldehyde degradation I: 1, 1
- sucrose biosynthesis III: 1, 1
- spermine and spermidine degradation I: 1, 1
- Methanobacterium thermoautotrophicum biosynthetic metabolism: 1, 1
- CO2 fixation into oxaloacetate (anaplerotic): 1, 1
- superpathway of coenzyme A biosynthesis III (mammals): 1, 1
- phosphopantothenate biosynthesis II: 1, 1
- syringate degradation: 1, 1
- methylgallate degradation: 1, 1
- protocatechuate degradation I (meta-cleavage pathway): 1, 1
- D-cycloserine biosynthesis: 1, 1
- seleno-amino acid biosynthesis (plants): 1, 1
- superpathway of ornithine degradation: 1, 1
- putrescine biosynthesis III: 1, 1
- sedoheptulose bisphosphate bypass: 1, 1
- 2'-deoxymugineic acid phytosiderophore biosynthesis: 1, 1
- S-adenosyl-L-methionine biosynthesis: 1, 1
- ethylene biosynthesis I (plants): 1, 1
- L-methionine degradation I (to L-homocysteine): 1, 1
- aldoxime degradation: 1, 1
- NAD biosynthesis from 2-amino-3-carboxymuconate semialdehyde: 1, 1
- NAD de novo biosynthesis I (from aspartate): 1, 1
- N-acetylglucosamine degradation II: 1, 1
- myo-inositol degradation II: 1, 2
- myo-, chiro- and scyllo-inositol degradation: 1, 2
- bacillithiol biosynthesis: 1, 1
- S-methyl-5'-thioadenosine degradation I: 1, 1
- S-methyl-5'-thioadenosine degradation IV: 1, 1
- nicotinate degradation III: 1, 1
- L-histidine degradation III: 1, 2
- ulvan degradation: 1, 1
- beta-(1,4)-mannan degradation: 1, 1
- L-ascorbate biosynthesis I (L-galactose pathway): 1, 1
- beta-1,4-D-mannosyl-N-acetyl-D-glucosamine degradation: 1, 1
- D-mannose degradation: 1, 1
- mannitol degradation II: 1, 1
- mannitol cycle: 1, 2
- crotonyl-CoA/ethylmalonyl-CoA/hydroxybutyryl-CoA cycle (engineered): 1, 1
- L-arabinose degradation IV: 1, 1
- glycolate and glyoxylate degradation II: 1, 1
- L-lysine degradation X: 1, 3
- L-lysine degradation I: 1, 3
- bisucaberin biosynthesis: 1, 3
- desferrioxamine E biosynthesis: 1, 3
- desferrioxamine B biosynthesis: 1, 3
- lupanine biosynthesis: 1, 3
- aminopropylcadaverine biosynthesis: 1, 3